One subsystem of AGORA 1.03 Mycobacterium avium subsp. avium ATCC 25291, a genome-scale metabolic model of Mycobacterium avium subsp. avium ATCC 25291: 3 reactions and 4 genes.

- Water + Se-Adenosylselenohomocysteine → Adenosine + Selenohomocysteine in the cytosol. Se-Adenosylselenohomocysteine Hydrolase (EC 3.3.1.1), encoded by g.2261.peg.191 or g.2261.peg.835.
- Selenohomocysteine + L-serine → Water + Selenocystathionine in the cytosol. Selanocystathionine Beta-Synthase (EC 4.2.1.22), encoded by g.2261.peg.796.
- ATP + Water + Selenide → AMP + hydrogenphosphate + Selenophosphate in the cytosol. Selenophosphate Synthase (EC 2.7.9.3), encoded by g.2261.peg.3865.

Genes: g.2261.peg.191, g.2261.peg.835, g.2261.peg.796, g.2261.peg.3865

Subsystem: Selenoamino acid metabolism